Reactions with no subsystem in Enterococcus faecalis TX0309A
Subsystem of AGORA2 Enterococcus faecalis TX0309A, a genome-scale metabolic model of Enterococcus faecalis TX0309A, version 2.01. It holds 16 reactions and 18 genes.

reaction | equation | compartment | EC | gene rule | PMID
ATPS4: ATP synthase (four protons for one ATP) | ADP [cytosol] + 4 H+ [extracellular space] + phosphate [cytosol] -> ATP [cytosol] + H2O [cytosol] + 3 H+ [cytosol] | several | 3.6.3.14 | HMPREF9506_RS04055 and unknown gene and HMPREF9506_RS04065 and unknown genes and HMPREF9506_RS04060 and unknown gene and (HMPREF9506_RS04050 or WP_002356559.1) and HMPREF9506_RS04070 | -
CYTBD: cytochrome oxidase bd (ubiquinol-8: 2 protons) | 2 H+ [cytosol] + 0.5 O2 [cytosol] + Ubiquinol-8 [cytosol] -> H2O [cytosol] + 2 H+ [extracellular space] + Ubiquinone-8 [cytosol] | several | 1.10.3.14 | 749503.3.365.peg or 749503.3.366.peg | -
FE2DH: Fe2 NAD oxidoreductase | 2 Fe2+ + H+ + NAD+ <-> 2 Fe3+ + NADH | cytosol | - | HMPREF9506_RS14540 or HMPREF9506_RS10985 | -
bio1 | 0.0079397 10-Formyltetrahydrofolate + 0.0079397 2-Demethylmenaquinone 8 + 0.0079397 5-Methyltetrahydrofolate + 0.0079397 acyl carrier protein + 0.0018061 Peptidoglycan polymer (n subunits) + 0.0079397 Adenosylcobalamin + 0.0018061 Anteisoheptadecanoyllipoteichoic acid (n=24), linked, unsubstituted + 0.0018061 Anteisoheptadecanoyllipoteichoic acid (n=24), linked, N-acetyl-D-glucosamine + 0.0018061 Anteisoheptadecanoyllipoteichoic acid (n=24), linked, D-alanine substituted + 0.0018061 Anteisoheptadecanoyllipoteichoic acid (n=24), linked, glucose substituted + 0.26756 L-alanine + 0.0079397 S-Adenosyl-L-methionine + 0.1934 L-arginine + 0.14833 L-asparagine + 0.14833 L-aspartate + 41.2914 ATP + 0.0079397 calcium(2+) + 0.0079397 Chloride + 0.0085871 cardiolipin (tetraoctadecanoyl, n-C18:0) + 0.0085871 cardiolipin (14-methyl-hexadecanoyl, anteiso-C17) + 0.0085871 cardiolipin (15-methyl-hexadecanoyl, iso-C17) + 0.0079397 CoA + 0.0079397 Co2+ + 0.026124 CTP + 0.0079397 Cu2+ + 0.056954 L-cysteine + 0.016879 dATP + 0.0099982 dCTP + 0.0099982 dGTP + DNA replication + 0.016879 dTTP + 0.0079397 FAD + 0.0079397 Fe2+ + 0.0079397 Fe3+ + 0.261 L-glutamine + 0.261 L-glutamate + 0.40933 Glycine + 0.0018061 glycerol teichoic acid (n=45), linked, unsubstituted + 0.0018061 glycerol teichoic acid (n=45), linked, D-ala substituted + 0.0018061 glycerol teichoic acid (n=45), linked, glucose substituted + 0.0079397 Reduced glutathione + 0.042403 GTP + 41.257 H+ + 0.081948 L-histidine + 0.0018061 Isoheptadecanoyllipoteichoic acid (n=24), linked, unsubstituted + 0.0018061 Isoheptadecanoyllipoteichoic acid (n=24), linked, N-acetyl-D-glucosamine + 0.0018061 Isoheptadecanoyllipoteichoic acid (n=24), linked, D-alanine substituted + 0.0018061 Isoheptadecanoyllipoteichoic acid (n=24), linked, glucose substituted + 0.27043 L-isoleucine + 0.0079397 potassium + 0.34746 L-leucine + 0.3237 L-lysine + 0.1135 L-methionine + 0.0079397 magnesium + 0.0079397 Mn2+ + 0.0079397 Menaquinone 8 + 0.0079397 NAD+ + 0.0079397 NADP+ + 0.0085871 phosphatidylethanolamine (dioctadecanoyl, n-C18:0) + 0.0085871 Phosphatidylethanolamine (14-methyl-hexadecanoyl, anteiso-C17) + 0.0085871 Phosphatidylethanolamine (15-methyl-hexadecanoyl, iso-C17) + 0.0085871 Phosphatidylglycerol (dioctadecanoyl, n-C18:0) + 0.0085871 Phosphatidylglycerol (14-methyl-hexadecanoyl, anteiso-C17) + 0.0085871 Phosphatidylglycerol (15-methyl-hexadecanoyl, iso-C17) + 0.17619 L-phenylalanine + 0.0079397 Protoheme + 0.16103 L-proline + Protein biosynthesis + 0.0079397 Putrescine + 0.0079397 Pyridoxal 5-phosphate + 0.0079397 Ubiquinone-8 + 0.0079397 Riboflavin + RNA transcription + 0.21675 L-serine + 0.0079397 Siroheme + 0.0079397 sulfate + 0.0079397 Spermidine + 0.0018061 Stearoyllipoteichoic acid (n=24), linked, unsubstituted + 0.0018061 Stearoyllipoteichoic acid (n=24), linked, N-acetyl-D-glucosamine + 0.0018061 Stearoyllipoteichoic acid (n=24), linked, D-alanine substituted + 0.0018061 Stearoyllipoteichoic acid (n=24), linked, glucose substituted + 0.0018061 minor teichoic acid (acetylgalactosamine glucose phosphate, n=30) + 0.0079397 5,6,7,8-Tetrahydrofolate + 0.0079397 Thiamine diphosphate + 0.18684 L-threonine + 0.054496 L-tryptophan + 0.11104 L-tyrosine + 0.0018061 Undecaprenyl diphosphate + 0.028225 UTP + 0.30772 L-valine + 0.0079397 Zinc -> 0.0072242 Peptidoglycan polymer (n-1 subunits) + 41.257 ADP + 0.0079397 apoprotein + Produced biomass + 0.0079397 Cobinamide + 0.0079397 5,6-Dimethylbenzimidazole + 45.354 H2O + 41.2491 phosphate + 0.1849 Diphosphate | cytosol | - | - | -
FLVRx: flavin reductase (NAD) | H+ + NADH + Riboflavin -> NAD+ + Reduced riboflavin | cytosol | 1.5.1.36, 1.5.1.41 | HMPREF9506_RS10535 | -
FRDO: frdo | Reduced ferredoxin + NADP+ -> Oxidized ferredoxin + H+ + NADPH | cytosol | 1.18.1.2 | WP_002368301.1 | -
HYD1: hydrogenase (ubiquinone-8: 2 protons) | Hydrogen [cytosol] + 2 H+ [cytosol] + Ubiquinone-8 [cytosol] -> 2 H+ [extracellular space] + Ubiquinol-8 [cytosol] | several | 1.12.99.6 | unknown genes and HMPREF9506_RS05585 and unknown genes | -
NADH5: NADH dehydrogenase (ubiquinone-8 ) | H+ + NADH + Ubiquinone-8 -> NAD+ + Ubiquinol-8 | cytosol | 1.6.5.3 | WP_002360017.1 or HMPREF9506_RS05555 or WP_002354747.1 or HMPREF9506_RS07495 | -
NADH6: NADH dehydrogenase (ubiquinone-8 & 3.5 protons) | 4.5 H+ [cytosol] + NADH [cytosol] + Ubiquinone-8 [cytosol] -> 3.5 H+ [extracellular space] + NAD+ [cytosol] + Ubiquinol-8 [cytosol] | several | 1.6.5.3 | WP_002361833.1 | -
CYTBD2: cytochrome oxidase bd (menaquinol-8: 2 protons) | 2 H+ [cytosol] + Menaquinol 8 [cytosol] + 0.5 O2 [cytosol] -> H2O [cytosol] + 2 H+ [extracellular space] + Menaquinone 8 [cytosol] | several | 1.10.3.12 | 749503.3.365.peg or 749503.3.366.peg | -
NADH10: NADH dehydrogenase (menaquinone-8 & 0 protons) | H+ + Menaquinone 8 + NADH -> Menaquinol 8 + NAD+ | cytosol | 1.6.5.3 | HMPREF9506_RS07495 or WP_002360017.1 or WP_002354747.1 or HMPREF9506_RS05555 | -
TMAOR1: Trimethylamine N-oxide reductase (menaquinol 8) | H+ + Menaquinol 8 + Trimethylamine N-oxide -> H2O + Menaquinone 8 + trimethylamine | cytosol | 1.6.6.9 | - | -
NADH7: NADH dehydrogenase (menaquinone-8 & 2 protons) | 3 H+ [cytosol] + Menaquinone 8 [cytosol] + NADH [cytosol] -> 2 H+ [extracellular space] + Menaquinol 8 [cytosol] + NAD+ [cytosol] | several | 1.6.5.3 | WP_002361833.1 | -
NADH8: NADH dehydrogenase (demethylmenaquinone-8 & 2.8 protons) | 2-Demethylmenaquinone 8 [cytosol] + 3.8 H+ [cytosol] + NADH [cytosol] -> 2-Demethylmenaquinol 8 [cytosol] + 2.8 H+ [extracellular space] + NAD+ [cytosol] | several | 1.6.5.3 | WP_002361833.1 | -
TMAOR2: Trimethylamine N-oxide reductase (demethylmenaquinol 8) | 2-Demethylmenaquinol 8 + H+ + Trimethylamine N-oxide -> 2-Demethylmenaquinone 8 + H2O + trimethylamine | cytosol | 1.6.6.9 | - | -
NADH9: NADH dehydrogenase (demethylmenaquinone-8 & 0 protons) | 2-Demethylmenaquinone 8 + H+ + NADH -> 2-Demethylmenaquinol 8 + NAD+ | cytosol | 1.6.5.3 | WP_002360017.1 or WP_002354747.1 or HMPREF9506_RS05555 or HMPREF9506_RS07495 | -